Pathway: Integrated stress response (ISR) signaling pathway - Sphingopyxis sp. MG
KEGG pathway spho04156
Organism: Sphingopyxis sp. MG (Prokaryotes > Bacteria > Alphaproteobacteria > Sphingopyxis)
The steps and any description are KEGG's general ones. This genome's genes are matched to them by orthology.
Class: Cellular Processes > Cell growth and death

[Genes]
  C3E99_04915: tRNA-Met [K14230]
  C3E99_07995: tRNA-Met [K14230]
  C3E99_13970: tRNA-Met [K14230]
  C3E99_14480: molecular chaperone DnaK [K04043]
  groL (C3E99_01445): chaperonin GroEL [K04077; EC 5.6.1.7]
